Propanoate metabolism in Heliobacterium modesticaldum (strain ATCC 51547 / Ice1)
Subsystem of Path2Models BMID000000140394, a genome-scale metabolic model of Heliobacterium modesticaldum (strain ATCC 51547 / Ice1). It holds 12 reactions and 16 genes.
The model assigns no subsystems; reactions are grouped by the KEGG pathway of their KEGG reaction, so a group may be only a fragment of its pathway. Arrows are two-way because the pipeline did not curate directions.

1. Acetyl-CoA:acetyl-CoA C-acetyltransferase (MNXR341_i), EC 2.3.1.16, 2.3.1.9
   CoA + acetoacetyl-CoA(4-) <-> 2 acetyl-CoA(4-)  (intracellular)
   Genes: HM1_0896

2. Acetyl-CoA:carbon-dioxide ligase (ADP-forming) (MNXR358_i), EC 6.4.1.2
   H(+) + malonyl-CoA(5-) + ADP + phosphate <-> acetyl-CoA(4-) + ATP + bicarbonate  (intracellular)
   Genes: HM1_0080 or HM1_0081 or HM1_0283

3. Propanoyl-CoA:carbon-dioxide ligase (ADP-forming) (MNXR4384_i), EC 6.4.1.3
   H(+) + (S)-methylmalonyl-CoA(5-) + ADP + phosphate <-> ATP + bicarbonate + propionyl-CoA(4-)  (intracellular)
   Genes: HM1_0378

4. propanoyl-CoA:phosphate propanoyltransferase (MNXR4501_i), EC 2.3.1.8, 2.3.1.n10
   CoA + propanoyl phosphate <-> propionyl-CoA(4-) + phosphate  (intracellular)
   Genes: HM1_0445

5. Propionyladenylate:CoA propionyltransferase (MNXR5630_i), EC 6.2.1.1, 6.2.1.17
   H(+) + AMP + propionyl-CoA(4-) <-> CoA + propanoyl-AMP(1-)  (intracellular)
   Genes: HM1_0951

6. ATP:propanoate adenylyltransferase (MNXR5887_i), EC 2.8.3.1, 6.2.1.1, 6.2.1.17
   H(+) + ATP + propionate <-> diphosphate(3-) + propanoyl-AMP(1-)  (intracellular)
   Genes: HM1_0951

7. ATP:propanoate phosphotransferase (MNXR4375_i), EC 2.7.2.1, 2.7.2.15
   ATP + propionate <-> propanoyl phosphate + ADP  (intracellular)
   Genes: HM1_2157

8. 2-Hydroxybutyrate:NAD+ oxidoreductase (MNXR96_i), EC 1.1.1.27
   H(+) + NADH(2-) + 2-oxobutanoate <-> 2-hydroxybutyrate + NAD(+)  (intracellular)
   Genes: HM1_2756

9. Propane-1,3-diol:NAD+ 1-oxidoreductase (MNXR15038_i), EC 1.1.1.1, 1.1.1.202
   H(+) + NADH(2-) + propanal <-> propan-1-ol + NAD(+)  (intracellular)
   Genes: MetaCyc_GI46_2647_MONOMER or MetaCyc_GI46_2654_MONOMER

10. Succinate:CoA ligase (ADP-forming) (MNXR4958_i), EC 6.2.1.4, 6.2.1.5
   ADP + phosphate + succinyl-CoA(5-) <-> CoA + succinate(2-) + ATP  (intracellular)
   Genes: HM1_0374 or HM1_0375

11. Succinate:CoA ligase (GDP-forming) (MNXR55927_i), EC 6.2.1.4
   H(+) + CoA + succinate(2-) + GTP <-> GDP(2-) + phosphate + succinyl-CoA(5-)  (intracellular)
   Genes: HM1_0374 or HM1_0375

12. (R)-Methylmalonyl-CoA CoA-carbonylmutase (MNXR3604_i), EC 5.4.99.2
   succinyl-CoA(5-) <-> (R)-methylmalonyl-CoA(5-)  (intracellular)
   Genes: HM1_0376 or HM1_0377 or HM1_0899

Genes: HM1_0374, HM1_0375, HM1_0896, HM1_0376, HM1_0377, HM1_0899, HM1_0378, HM1_0080, HM1_0081, HM1_0283, HM1_0445, HM1_0951, HM1_2157, HM1_2756, MetaCyc_GI46_2647_MONOMER, MetaCyc_GI46_2654_MONOMER